Glutathione metabolism in Synechocystis sp. PCC 6803
Subsystem of ModelinRefCondition (SystemsBioinformatics/cbmpy), a genome-scale metabolic model of Synechocystis sp. PCC 6803. It holds 4 reactions and 6 genes.

1. glutathione hydralase (periplasmic) (GTHRDH_syn), EC 2.3.2.2
   H2O + Reduced glutathione -> L-Glutamate + Cys-Gly  (cytosol)
   Genes: slr1269

2. Alanyl aminopeptidase (cys-gly) (AMPTASECG), EC 3.4.11.1, 3.4.11.2, 3.4.11.23
   Cys-Gly + H2O -> Glycine + L-Cysteine  (cytosol)
   Genes: sll1343 and sll2001

3. glutathione peridoxase (GTHP), EC 1.11.1.9
   Hydrogen peroxide + 2 Reduced glutathione <-> 2 H2O + Oxidized glutathione  (cytosol)
   Genes: slr1992 or slr1171

4. beta-D-Glucose-6-phosphate_NADP+ 1-oxoreductase (G6PBDH), EC 1.1.1.49
   D-Glucose 6-phosphate + NADP+ -> H+ + NADPH + 6-phospho-D-glucono-1,5-lactone  (cytosol)
   Genes: slr1843

Genes: slr1269, sll1343, sll2001, slr1992, slr1171, slr1843